Cardiolipin Biosynthesis CL(18:1(9Z)/18:1(11Z)/20:3(8Z,11Z,14Z)/20:4(8Z,11Z,14Z,17Z)) (SMP0084859, PW085877)

Organism: Caenorhabditis elegans
Category: Metabolite Pathway / Metabolic

Description
Cardiolipin (CL) is an important component of the inner mitochondrial membrane where it constitutes about 20% of the total lipid composition. It is essential for the optimal function of numerous enzymes that are involved in mitochondrial energy metabolism (Wikipedia). Cardiolipin biosynthesis occurs mainly in the mitochondria, but there also exists an alternative synthesis route for CDP-diacylglycerol that takes place in the endoplasmic reticulum. This second route may supplement this pathway. All membrane-localized enzymes are coloured dark green in the image. First, dihydroxyacetone phosphate (or glycerone phosphate) from glycolysis is used by the cytosolic enzyme glycerol-3-phosphate dehydrogenase [NAD(+)] to synthesize sn-glycerol 3-phosphate. Second, the mitochondrial outer membrane enzyme glycerol-3-phosphate acyltransferase esterifies an acyl-group to the sn-1 position of sn-glycerol 3-phosphate to form 1-acyl-sn-glycerol 3-phosphate (lysophosphatidic acid or LPA). Third, the enzyme 1-acyl-sn-glycerol-3-phosphate acyltransferase converts LPA into phosphatidic acid (PA or 1,2-diacyl-sn-glycerol 3-phosphate) by esterifying an acyl-group to the sn-2 position of the glycerol backbone. PA is then transferred to the inner mitochondrial membrane to continue cardiolipin synthesis. Fourth, magnesium-dependent phosphatidate cytidylyltransferase catalyzes the conversion of PA into CDP-diacylglycerol. Fifth, CDP-diacylglycerol--glycerol-3-phosphate 3-phosphatidyltransferase synthesizes phosphatidylglycerophosphate (PGP). Sixth, phosphatidylglycerophosphatase and protein-tyrosine phosphatase dephosphorylates PGP to form phosphatidylglycerol (PG). Last, cardiolipin synthase catalyzes the synthesis of cardiolipin by transferring a phosphatidyl group from a second CDP-diacylglycerol to PG.

Reactions and transport
1. NADH + Dihydroxyacetone phosphate + Hydrogen Ion => NAD + Glycerol 3-phosphate; catalysed by Glycerol-3-phosphate dehydrogenase [NAD(+)], cytoplasmic (gpdh-2)
2. Oleoyl-CoA + Glycerol 3-phosphate => Coenzyme A + LPA(18:1(9Z)/0:0); catalysed by Probable glycerol-3-phosphate acyltransferase, mitochondrial (acl-6)
3. LPA(18:1(9Z)/0:0) + cis-Vaccenoyl-CoA => Coenzyme A + PA(18:1(9Z)/18:1(11Z)); catalysed by Putative 1-acyl-sn-glycerol-3-phosphate acyltransferase acl-1 (acl-1)
4. Transport: PA(18:1(9Z)/18:1(11Z)) [Mitochondrial Outer Membrane] => PA(18:1(9Z)/18:1(11Z)) [Mitochondrial Inner Membrane]
5. Cytidine triphosphate + PA(18:1(9Z)/18:1(11Z)) => CDP-DG(18:1(9Z)/18:1(11Z)) + Pyrophosphate; catalysed by Phosphatidate cytidylyltransferase (cdgs-1); EC 2.7.7.41
6. CDP-DG(18:1(9Z)/18:1(11Z)) + Glycerol 3-phosphate => Cytidine monophosphate + PGP(18:1(9Z)/18:1(11Z)); catalysed by CDP-diacylglycerol--glycerol-3-phosphate 3-phosphatidyltransferase (pgs-1); EC 2.7.8.5
7. Water + PGP(18:1(9Z)/18:1(11Z)) => PG(18:1(9Z)/18:1(11Z)) + Phosphate; catalysed by Uncharacterized protein (F13D11.3)
8. CDP-DG(20:3(8Z,11Z,14Z)/20:4(8Z,11Z,14Z,17Z)) + PG(18:1(9Z)/18:1(11Z)) => Cytidine monophosphate + CL(18:1(9Z)/18:1(11Z)/20:3(8Z,11Z,14Z)/20:4(8Z,11Z,14Z,17Z)); catalysed by Probable cardiolipin synthase (CMP-forming) (crls-1)

Linked pathways
Glycolysis via Dihydroxyacetone phosphate

Proteins
Probable glycerol-3-phosphate dehydrogenase 2 (gpdh-2, P34517); Probable cardiolipin synthase (CMP-forming) (crls-1, O01916); Uncharacterized protein (F13D11.3, Q19388); CDP-diacylglycerol--glycerol-3-phosphate 3-phosphatidyltransferase (pgs-1, Q9BL79); Phosphatidate cytidylyltransferase (cdgs-1, P53439); Putative 1-acyl-sn-glycerol-3-phosphate acyltransferase acl-1 (acl-1, Q93841); Probable glycerol-3-phosphate acyltransferase, mitochondrial (acl-6, Q22949)

Metabolites
CDP-DG(18:1(9Z)/18:1(11Z)); CDP-DG(20:3(8Z,11Z,14Z)/20:4(8Z,11Z,14Z,17Z)); CL(18:1(9Z)/18:1(11Z)/20:3(8Z,11Z,14Z)/20:4(8Z,11Z,14Z,17Z)); Coenzyme A; Cytidine monophosphate; Cytidine triphosphate; Dihydroxyacetone phosphate; Glycerol 3-phosphate; Hydrogen Ion; LPA(18:1(9Z)/0:0); NAD; NADH; Oleoyl-CoA; PA(18:1(9Z)/18:1(11Z)); PG(18:1(9Z)/18:1(11Z)); PGP(18:1(9Z)/18:1(11Z)); Phosphate; Pyrophosphate; Water; cis-Vaccenoyl-CoA

References
PMID 22409430, PMID 28978773, PMID 26121959, PMID 7906398, PMID 9851916, PMID 24449268